Glycine and Serine Metabolism in Streptococcus gallolyticus subsp gallolyticus DSM 16831
Subsystem of EMBL GEMs Streptococcus gallolyticus subsp gallolyticus DSM 16831, a genome-scale metabolic model of Streptococcus gallolyticus subsp gallolyticus DSM 16831. It holds 9 reactions and 11 genes.
The model file names no subsystems; reactions are grouped by the subsystem or pathway that their identifiers have in BiGG, VMH, KEGG or MetaCyc, so a group may be only a fragment of its pathway.

1. D-serine dehydrogenase
   NADP+ + D-Serine ⇌ 2-Aminomalonate semialdehyde + H+ + NADPH  (cytosol)
   Genes: WP_077496776.1

2. L-serine dehydrogenase, EC 1.1.1.276
   NADP+ + L-Serine ⇌ 2-Aminomalonate semialdehyde + H+ + NADPH  (cytosol)
   Genes: WP_077496776.1 or WP_077496970.1

3. Glycerate kinase, EC 2.7.1.31
   ATP + (R)-Glycerate → D-Glycerate 2-phosphate + ADP + H+  (cytosol)
   Genes: FOC63_RS00305 [WP_009854553_1]

4. Phosphoglycerate dehydrogenase, EC 1.1.1.95
   3-Phospho-D-glycerate + NAD+ → 3-Phosphohydroxypyruvate + H+ + NADH  (cytosol)
   Genes: FOC63_RS08535 [WP_009853962_1] or WP_074581466.1

5. Phosphoserine transaminase, EC 2.6.1.52
   3-Phosphohydroxypyruvate + L-Glutamate → 2-Oxoglutarate + O-Phospho-L-serine  (cytosol)
   Genes: WP_003065993.1

6. Phosphoserine phosphatase (L-serine), EC 3.1.3.3
   H2O + O-Phospho-L-serine → Phosphate + L-Serine  (cytosol)
   Genes: serB [WP_003065617_1] or FOC63_RS05355 [WP_009853366_1]

7. Glycine hydroxymethyltransferase, reversible, EC 2.1.2.1
   L-Serine + 5,6,7,8-Tetrahydrofolate ⇌ Glycine + H2O + 5,10-Methylenetetrahydrofolate  (cytosol)
   Genes: WP_013643076.1

8. L-serine deaminase, EC 4.3.1.19
   L-Serine → Ammonium + Pyruvate  (cytosol)
   Genes: WP_061458215.1 and WP_077497956.1

9. L-threonine dehydrogenase, EC 1.1.1.103
   NAD+ + L-Threonine → L-2-Amino-3-oxobutanoate + H+ + NADH  (cytosol)

Genes: WP_077496776.1, WP_013643076.1, FOC63_RS00305, WP_077496970.1, FOC63_RS08535, WP_074581466.1, WP_003065993.1, serB, FOC63_RS05355, WP_061458215.1, WP_077497956.1